Cardiolipin Biosynthesis CL(14:0/18:0/18:1(9Z)/14:0) (SMP0200585)

Organism: Homo sapiens
Category: Metabolite Pathway / Metabolic

Summary:
Cardiolipin (CL) is an important component of the inner mitochondrial membrane where it constitutes about 20% of the total lipid composition. It is essential for the optimal function of numerous enzymes that are involved in mitochondrial energy metabolism (Wikipedia). Cardiolipin biosynthesis occurs mainly in the mitochondria, but there also exists an alternative synthesis route for CDP-diacylglycerol that takes place in the endoplasmic reticulum. This second route may supplement this pathway. All membrane-localized enzymes are coloured dark green in the image. First, dihydroxyacetone phosphate (or glycerone phosphate) from glycolysis is used by the cytosolic enzyme glycerol-3-phosphate dehydrogenase [NAD(+)] to synthesize sn-glycerol 3-phosphate. Second, the mitochondrial outer membrane enzyme glycerol-3-phosphate acyltransferase esterifies an acyl-group to the sn-1 position of sn-glycerol 3-phosphate to form 1-acyl-sn-glycerol 3-phosphate (lysophosphatidic acid or LPA). Third, the enzyme 1-acyl-sn-glycerol-3-phosphate acyltransferase converts LPA into phosphatidic acid (PA or 1,2-diacyl-sn-glycerol 3-phosphate) by esterifying an acyl-group to the sn-2 position of the glycerol backbone. PA is then transferred to the inner mitochondrial membrane to continue cardiolipin synthesis. Fourth, magnesium-dependent phosphatidate cytidylyltransferase catalyzes the conversion of PA into CDP-diacylglycerol. Fifth, CDP-diacylglycerol--glycerol-3-phosphate 3-phosphatidyltransferase synthesizes phosphatidylglycerophosphate (PGP). Sixth, phosphatidylglycerophosphatase and protein-tyrosine phosphatase dephosphorylates PGP to form phosphatidylglycerol (PG). Last, cardiolipin synthase catalyzes the synthesis of cardiolipin by transferring a phosphatidyl group from a second CDP-diacylglycerol to PG. It requires a divalent metal cation cofactor.

Proteins:
Glycerol-3-phosphate dehydrogenase [NAD(+)], cytoplasmic (GPD1, P21695); 1-Acyl-sn-glycerol-3-phosphate acyltransferase epsilon (AGPAT5, Q9NUQ2); Phosphatidate cytidylyltransferase 2 (CDS2, O95674); CDP-diacylglycerol--glycerol-3-phosphate 3-phosphatidyltransferase, mitochondrial (PGS1, Q32NB8); Phosphatidylglycerophosphatase and protein-tyrosine phosphatase 1 (PTPMT1, Q8WUK0); Cardiolipin synthase (CRLS1, Q9UJA2); Glycerol-3-phosphate acyltransferase

Genes in the diagram:
GPAM

Metabolites:
CDP-DG(14:0/18:0); CDP-DG(18:1(9Z)/14:0); Coenzyme A; Cytidine monophosphate; Cytidine triphosphate; Dihydroxyacetone phosphate; Glycerol 3-phosphate; Hydrogen Ion; LysoPA(14:0/0:0); NAD; NADH; PA(14:0/18:0); PG(16:0/16:0); PGP(14:0/18:0); Phosphate; Pyrophosphate; Stearoyl-CoA; Tetradecanoyl-CoA ; Water

Reactions among these elements:
1. Dihydroxyacetone phosphate + NADH => Glycerol 3-phosphate + NAD; catalyst: Glycerol-3-phosphate dehydrogenase [NAD(+)], cytoplasmic (GPD1)
2. CDP-DG(14:0/18:0) + Glycerol 3-phosphate => PGP(14:0/18:0) + Cytidine monophosphate; catalyst: CDP-diacylglycerol--glycerol-3-phosphate 3-phosphatidyltransferase, mitochondrial
3. Tetradecanoyl-CoA  + Glycerol 3-phosphate => Coenzyme A + LysoPA(14:0/0:0); catalyst: Glycerol-3-phosphate acyltransferase (GPAM), glycerol-3-phosphate acyltransferase
4. LysoPA(14:0/0:0) + Stearoyl-CoA => Coenzyme A + PA(14:0/18:0); catalyst: 1-Acyl-sn-glycerol-3-phosphate acyltransferase epsilon

References:
PMID 16678169, PMID 21173190, PMID 22409430, PMID 18238778, PMID 16460752, PMID 24549054, PMID 7772607, PMID 14702039, PMID 17974005